A KEGG organism pathway
Organism: Nitrobacter sp. CN101
Genes are placed on KEGG's reference pathway by orthology. The organism may not use every step.
Only part of this genome's gene assignments is listed here.

## Reactions
  3-(Imidazol-4-yl)-2-oxopropyl phosphate <=> L-Histidinol phosphate. L-Histidinol phosphate + 2-Oxoglutarate <=> 3-(Imidazol-4-yl)-2-oxopropyl phosphate + L-Glutamate (R03243, EC 2.6.1.9). Catalysed by histidinol-phosphate aminotransferase: hisC (NvuCN101_07550).
  L-Glutamate <=> L-Glutamyl-tRNA(Glu). tRNA(Glu) + L-Glutamate + ATP <=> L-Glutamyl-tRNA(Glu) + Diphosphate + AMP (R05578, EC 6.1.1.17). Catalysed by glutamyl-tRNA synthetase: gltX (NvuCN101_23460).
  Uroporphyrinogen III <=> Coproporphyrinogen III. Uroporphyrinogen III <=> Coproporphyrinogen III + 4 CO2 (R03197, EC 4.1.1.37). Catalysed by uroporphyrinogen decarboxylase: hemE (NvuCN101_35780).
  Glycine <=> Ammonia. Glycine + Tetrahydrofolate + NAD+ <=> 5,10-Methylenetetrahydrofolate + Ammonia + CO2 + NADH + H+ (R01221, EC 1.4.1.27). Catalysed by dihydrolipoyl dehydrogenase: lpdA_1 (NvuCN101_05720), lpdA_2 (NvuCN101_23870); glycine cleavage system T protein (aminomethyltransferase): gcvT (NvuCN101_32390).
  GTP <=> 2,5-Diamino-6-(5-phospho-D-ribosylamino)pyrimidin-4(3H)-one. GTP + 4 H2O <=> Formate + 2,5-Diamino-6-(5-phospho-D-ribosylamino)pyrimidin-4(3H)-one + 2 Orthophosphate (R00425, EC 3.5.4.25). Catalysed by 3,4-dihydroxy 2-butanone 4-phosphate synthase / GTP cyclohydrolase II: ribB (NvuCN101_07790).
  D-Ribulose 5-phosphate <=> L-3,4-Dihydroxybutan-2-one 4-phosphate. D-Ribulose 5-phosphate <=> L-3,4-Dihydroxybutan-2-one 4-phosphate + Formate (R07281, EC 4.1.99.12). Catalysed by 3,4-dihydroxy 2-butanone 4-phosphate synthase / GTP cyclohydrolase II: ribB.
  L-Methionine <=> S-Adenosyl-L-methionine. Orthophosphate + Diphosphate + S-Adenosyl-L-methionine <=> ATP + L-Methionine + H2O (R00177, EC 2.5.1.6). Catalysed by S-adenosylmethionine synthetase: metK (NvuCN101_15590).
  (2S,4S)-4-Hydroxy-2,3,4,5-tetrahydrodipicolinate <=> 2,3,4,5-Tetrahydrodipicolinate. 2,3,4,5-Tetrahydrodipicolinate + NAD+ + H2O <=> (2S,4S)-4-Hydroxy-2,3,4,5-tetrahydrodipicolinate + NADH + H+ (R04198, EC 1.17.1.8). Catalysed by 4-hydroxy-tetrahydrodipicolinate reductase: dapB (NvuCN101_02880).
  (2S,4S)-4-Hydroxy-2,3,4,5-tetrahydrodipicolinate <=> 2,3,4,5-Tetrahydrodipicolinate. 2,3,4,5-Tetrahydrodipicolinate + NADP+ + H2O <=> (2S,4S)-4-Hydroxy-2,3,4,5-tetrahydrodipicolinate + NADPH + H+ (R04199, EC 1.17.1.8). Catalysed by 4-hydroxy-tetrahydrodipicolinate reductase: dapB.
  LL-2,6-Diaminoheptanedioate <=> meso-2,6-Diaminoheptanedioate (R02735, EC 5.1.1.7). Catalysed by diaminopimelate epimerase: dapF (NvuCN101_10340).
  2-Dehydro-3-deoxy-D-arabino-heptonate 7-phosphate <=> 3-Dehydroquinate. 2-Dehydro-3-deoxy-D-arabino-heptonate 7-phosphate <=> 3-Dehydroquinate + Orthophosphate (R03083, EC 4.2.3.4). Catalysed by 3-dehydroquinate synthase: aroB (NvuCN101_04990).
  Phenylpyruvate <=> L-Phenylalanine. L-Phenylalanine + 2-Oxoglutarate <=> Phenylpyruvate + L-Glutamate (R00694, EC 2.6.1.9). Catalysed by histidinol-phosphate aminotransferase: hisC.
  Acetyl-CoA <=> Malonyl-CoA. ATP + Acetyl-CoA + HCO3- <=> ADP + Orthophosphate + Malonyl-CoA (R00742, EC 6.4.1.2). Catalysed by acetyl-CoA carboxylase carboxyl transferase subunit beta: accD (NvuCN101_01920).
  Acetate <=> Acetyl-CoA. ATP + Acetate + CoA <=> AMP + Diphosphate + Acetyl-CoA (R00235, EC 6.2.1.1). Catalysed by acetyl-CoA synthetase: acs (NvuCN101_05920).
  Pyruvate <=> Phosphoenolpyruvate. ATP + Pyruvate <=> ADP + Phosphoenolpyruvate (R00200, EC 2.7.1.40). Catalysed by pyruvate kinase: pyk (NvuCN101_35650).
  Pyruvate <=> Acetyl-CoA. Pyruvate + CoA + NAD+ <=> Acetyl-CoA + CO2 + NADH + H+ (R00209, EC 1.2.1.104). Catalysed by pyruvate dehydrogenase E1 component subunit beta: NvuCN101_23830; dihydrolipoyl dehydrogenase: lpdA_1, lpdA_2.
  L-Tyrosine <=> 3-(4-Hydroxyphenyl)pyruvate. L-Tyrosine + 2-Oxoglutarate <=> 3-(4-Hydroxyphenyl)pyruvate + L-Glutamate (R00734, EC 2.6.1.9). Catalysed by histidinol-phosphate aminotransferase: hisC.
  Menaquinone <=> Menaquinol. Menaquinone + H+ + NADH <=> Menaquinol + NAD+ (R02964, EC 1.6.5.2). Catalysed by NAD(P)H dehydrogenase (quinone): wrbA (NvuCN101_35770).
  Phylloquinol <=> Phylloquinone. Phylloquinone + NADH + H+ <=> Phylloquinol + NAD+ (R03816, EC 1.6.5.2). Catalysed by NAD(P)H dehydrogenase (quinone): wrbA.
  2-Oxoglutarate <=> Succinyl-CoA. 2-Oxoglutarate + CoA + NAD+ <=> Succinyl-CoA + CO2 + NADH + H+ (R08549, EC 1.2.1.105). Catalysed by dihydrolipoyl dehydrogenase: lpdA_1, lpdA_2.
  N-Acetyl-L-glutamate <=> N-Acetyl-L-glutamate 5-phosphate. ATP + N-Acetyl-L-glutamate <=> ADP + N-Acetyl-L-glutamate 5-phosphate (R02649, EC 2.7.2.8). Catalysed by acetylglutamate kinase: argB (NvuCN101_42560).
  Uroporphyrinogen I <=> Coproporphyrinogen I. Uroporphyrinogen I <=> Coproporphyrinogen I + 4 CO2 (R04972, EC 4.1.1.37). Catalysed by uroporphyrinogen decarboxylase: hemE.
  L-Serine <=> O-Phospho-L-serine. O-Phospho-L-serine + H2O <=> L-Serine + Orthophosphate (R00582, EC 3.1.3.3). Catalysed by phosphoserine phosphatase: serB (NvuCN101_15890).
  L-Cystathionine <=> L-Homocysteine. L-Cystathionine + H2O <=> L-Homocysteine + Ammonia + Pyruvate (R01286, EC 4.4.1.13). Catalysed by cysteine-S-conjugate beta-lyase: metC (NvuCN101_28470).
  L-Proline <=> (S)-1-Pyrroline-5-carboxylate. L-Proline + Quinone <=> (S)-1-Pyrroline-5-carboxylate + Hydroquinone (R01253, EC 1.5.5.2). Catalysed by RHH-type transcriptional regulator, proline utilization regulon repressor / proline dehydrogenase / delta 1-pyrroline-5-carboxylate dehydrogenase: putA (NvuCN101_42370).
  N-Acetyl-L-glutamate 5-semialdehyde <=> N-Acetyl-L-glutamate 5-phosphate. N-Acetyl-L-glutamate 5-semialdehyde + Orthophosphate + NADP+ <=> N-Acetyl-L-glutamate 5-phosphate + NADPH + H+ (R03443, EC 1.2.1.38). Catalysed by N-acetyl-gamma-glutamyl-phosphate reductase: argC (NvuCN101_30190).
  2-Oxoadipate <=> Glutaryl-CoA. 2-Oxoadipate + CoA + NAD+ <=> Glutaryl-CoA + CO2 + NADH + H+ (R01933, EC 1.2.1.-). Catalysed by dihydrolipoyl dehydrogenase: lpdA_1, lpdA_2.
  (S)-Malate <=> Fumarate. (S)-Malate <=> Fumarate + H2O (R01082, EC 4.2.1.2). Catalysed by fumarate hydratase, class II: fumC (NvuCN101_15810).
  D-Glucose 1-phosphate <=> alpha-D-Glucose 6-phosphate (R00959, EC 5.4.2.2). Catalysed by phosphoglucomutase: pgm (NvuCN101_17950).
  6-Phospho-D-gluconate <=> D-Ribulose 5-phosphate. 6-Phospho-D-gluconate + NADP+ <=> D-Ribulose 5-phosphate + CO2 + NADPH + H+ (R01528, EC 1.1.1.44). Catalysed by 6-phosphogluconate dehydrogenase: gnd (NvuCN101_11800).
  6-Phospho-D-gluconate <=> D-Ribulose 5-phosphate. 6-Phospho-D-gluconate + NAD+ <=> D-Ribulose 5-phosphate + CO2 + NADH + H+ (R10221, EC 1.1.1.343). Catalysed by 6-phosphogluconate dehydrogenase: gnd.
  D-Glucose 1-phosphate <=> D-Glucose 6-phosphate (R08639, EC 5.4.2.2). Catalysed by phosphoglucomutase: pgm.
  Succinate <=> Succinyl-CoA. ATP + Succinate + CoA <=> ADP + Orthophosphate + Succinyl-CoA (R00405, EC 6.2.1.5). Catalysed by succinyl-CoA synthetase alpha subunit: sucD (NvuCN101_05760); succinyl-CoA synthetase beta subunit: sucC (NvuCN101_05770).
  5'-Phosphoribosyl-N-formylglycinamide <=> 2-(Formamido)-N1-(5'-phosphoribosyl)acetamidine. ATP + 5'-Phosphoribosyl-N-formylglycinamide + L-Glutamine + H2O <=> ADP + Orthophosphate + 2-(Formamido)-N1-(5'-phosphoribosyl)acetamidine + L-Glutamate (R04463, EC 6.3.5.3). Catalysed by phosphoribosylformylglycinamidine synthase subunit PurL: purL (NvuCN101_32260).
  2-(Formamido)-N1-(5'-phosphoribosyl)acetamidine <=> Aminoimidazole ribotide. ATP + 2-(Formamido)-N1-(5'-phosphoribosyl)acetamidine <=> ADP + Orthophosphate + Aminoimidazole ribotide (R04208, EC 6.3.3.1). Catalysed by phosphoribosylformylglycinamidine cyclo-ligase: purM (NvuCN101_28980).
  (S)-3-Methyl-2-oxopentanoic acid + Enzyme N6-(lipoyl)lysine <=> [Dihydrolipoyllysine-residue (2-methylpropanoyl)transferase] S-(2-methylbutanoyl)dihydrolipoyllysine + CO2 (R04225, EC 1.2.4.4). Catalysed by 2-oxoisovalerate dehydrogenase E1 component subunit alpha: pdhA_2 (NvuCN101_39250).
  Enzyme N6-(dihydrolipoyl)lysine + NAD+ <=> Enzyme N6-(lipoyl)lysine + NADH + H+ (R07618, EC 1.8.1.4). Catalysed by dihydrolipoyl dehydrogenase: lpdA_1, lpdA_2.

The pathway described above: Biosynthesis of secondary metabolites - Nitrobacter sp. CN101
KEGG pathway nitr01110
Class: Pathway map
